EX_glcr_e10.0-EX_leu__L_e10.0Context_Model (extrevaro/e-merlin): genome-scale metabolic model of Escherichia coli str. K-12 substr. MG1655
File EX_glcr_e10.0-EX_leu__L_e10.0Context_Model.xml in the GitHub repository extrevaro/e-merlin.

The model has 1091 reactions, 1805 metabolites and 678 genes. Metabolites by compartment: cytosol 1039, periplasm 442, extracellular space 324.
The model file names no subsystems; reactions are grouped by the subsystem or pathway that their identifiers have in BiGG, VMH, KEGG or MetaCyc, so a group may be only a fragment of its pathway.

Subsystems (reactions, genes):
- Transport, Outer Membrane Porin: 270, 7
- Cofactor and Prosthetic Group Biosynthesis: 138, 129
- Transport, Inner Membrane: 132, 111
- Nucleotide Salvage Pathway: 66, 38
- Cell Envelope Biosynthesis: 55, 34
- Glycerophospholipid metabolism: 46, 12
- Alternate Carbon Metabolism: 42, 49
- Exchange and demand reactions: 41, 0
- Lipopolysaccharide Biosynthesis / Recycling: 41, 41
- Membrane Lipid Metabolism: 36, 12
- Inorganic Ion Transport and Metabolism: 28, 32
- Tyrosine, Tryptophan, and Phenylalanine Metabolism: 19, 23
- Arginine and proline metabolism: 18, 19
- Glycolysis / Gluconeogenesis: 14, 24
- Threonine and Lysine Metabolism: 13, 14
- Murein Biosynthesis: 12, 10
- Citric Acid Cycle: 11, 15
- Purine and Pyrimidine Biosynthesis: 11, 10
- Valine, leucine, and isoleucine metabolism: 10, 10
- Murein Recycling: 10, 13
- Histidine metabolism: 10, 9
- Pentose phosphate pathway: 8, 11
- Pyruvate metabolism: 7, 20
- Methionine Metabolism: 7, 8
- Alanine and Aspartate Metabolism: 7, 9
- Glycine and Serine Metabolism: 6, 9
- Oxidative Phosphorylation: 5, 17
- Folate Metabolism: 5, 3
- Intracellular demand: 4, 0
- tRNA charging: 4, 4
- Biomass and maintenance functions: 2, 0
- Transport, Outer Membrane: 2, 7
- Methylglyoxal Metabolism: 2, 5
- Reactions with no subsystem: 2, 5
- Glutamate metabolism: 2, 3
- Anaplerotic Reactions: 2, 2
- Benzoate degradation: 1, 1
- Cysteine Metabolism: 1, 4
- Butanoate metabolism: 1, 2

Biomass reaction E. coli biomass objective function (iJO1366) - WT - with 53.95 GAM estimate: 0.000223 10-Formyltetrahydrofolate [cytosol] + 0.000223 2-Demethylmenaquinol 8 [cytosol] + 2.5e-05 [2Fe-2S] iron-sulfur cluster [cytosol] + 0.000248 [4Fe-4S] iron-sulfur cluster [cytosol] + 0.000223 5-Methyltetrahydrofolate [cytosol] + 0.000279 Acetyl-CoA [cytosol] + 0.000223 Adenosylcobalamin [cytosol] + 0.499149 L-Alanine [cytosol] + 0.000223 S-Adenosyl-L-methionine [cytosol] + 0.28742 L-Arginine [cytosol] + 0.234232 L-Asparagine [cytosol] + 0.234232 L-Aspartate [cytosol] + 54.12 ATP C10H12N5O13P3 [cytosol] + 0.000116 Bis-molybdopterin guanine dinucleotide [cytosol] + 2e-06 Biotin [cytosol] + 0.004952 Calcium [cytosol] + 0.000223 Chorismate [cytosol] + 0.004952 Chloride [cytosol] + 0.002944 Cardiolipin (tetrahexadecanoyl, n-C16:0) [periplasm] + 0.00229 Cardiolipin (tetrahexadec-9-enoyl, n-C16:1) [periplasm] + 0.00118 Cardiolipin (tetraoctadec-11-enoyl, n-C18:1) [periplasm] + 0.000168 Coenzyme A [cytosol] + 2.4e-05 Co2+ [cytosol] + 0.008151 Core oligosaccharide lipid A [extracellular space] + 0.129799 CTP C9H12N3O14P3 [cytosol] + 0.000674 Copper [cytosol] + 0.088988 L-Cysteine [cytosol] + 0.024805 DATP C10H12N5O12P3 [cytosol] + 0.025612 DCTP C9H12N3O13P3 [cytosol] + 0.025612 DGTP C10H12N5O13P3 [cytosol] + 0.024805 DTTP C10H13N2O14P3 [cytosol] + 0.000223 Enterochelin [cytosol] + 0.000223 Flavin adenine dinucleotide oxidized [cytosol] + 0.006388 Fe2+ [cytosol] + 0.007428 Iron (Fe3+) [cytosol] + 0.255712 L-Glutamine [cytosol] + 0.255712 L-Glutamate [cytosol] + 0.595297 Glycine [cytosol] + 0.154187 Glycogen C6H10O5 [cytosol] + 0.000223 Reduced glutathione [cytosol] + 0.209121 GTP C10H12N5O14P3 [cytosol] + 48.7529 H2O [cytosol] + 0.000223 Heme O C49H56FeN4O5 [cytosol] + 0.092056 L-Histidine [cytosol] + 0.282306 L-Isoleucine [cytosol] + 0.18569 Potassium [cytosol] + 0.437778 L-Leucine [cytosol] + 3e-06 Lipoate (protein bound) [cytosol] + 0.333448 L-Lysine [cytosol] + 3.1e-05 Malonyl CoA C24H33N7O19P3S [cytosol] + 0.149336 L-Methionine [cytosol] + 0.008253 Magnesium [cytosol] + 0.000223 5,10-Methylenetetrahydrofolate [cytosol] + 0.000658 Manganese [cytosol] + 7e-06 Molybdate [cytosol] + 7e-06 Molybdopterin cytosine dinucleotide [cytosol] + 7e-06 Molybdopterin guanine dinucleotide [cytosol] + 0.000223 Menaquinol 8 [cytosol] + 0.001345 Two linked disacharide tripeptide murein units (uncrosslinked, middle of chain) [periplasm] + 0.000605 Two disacharide linked murein units, tripeptide crosslinked tetrapeptide (A2pm->D-ala) (middle of chain) [periplasm] + 0.005381 Two linked disacharide tetrapeptide murein units (uncrosslinked, middle of chain) [periplasm] + 0.005448 Two disacharide linked murein units, tetrapeptide corsslinked tetrapeptide (A2pm->D-ala) (middle of chain) [periplasm] + 0.000673 Three disacharide linked murein units (tetrapeptide crosslinked tetrapeptide (A2pm->D-ala) & tetrapeptide corsslinked tetrapeptide (A2pm->D-ala)) (middle of chain) [periplasm] + 0.001787 Nicotinamide adenine dinucleotide [cytosol] + 4.5e-05 Nicotinamide adenine dinucleotide - reduced [cytosol] + 0.000112 Nicotinamide adenine dinucleotide phosphate [cytosol] + 0.000335 Nicotinamide adenine dinucleotide phosphate - reduced [cytosol] + 0.012379 Ammonium [cytosol] + 0.000307 Nickel [cytosol] + 0.012366 Phosphatidylethanolamine (dihexadecanoyl, n-C16:0) [cytosol] + 0.031798 Phosphatidylethanolamine (dihexadecanoyl, n-C16:0) [periplasm] + 0.009618 Phosphatidylethanolamine (dihexadec-9enoyl, n-C16:1) [cytosol] + 0.024732 Phosphatidylethanolamine (dihexadec-9enoyl, n-C16:1) [periplasm] + 0.004957 Phosphatidylethanolamine (dioctadec-11-enoyl, n-C18:1) [cytosol] + 0.012747 Phosphatidylethanolamine (dioctadec-11-enoyl, n-C18:1) [periplasm] + 0.005707 Phosphatidylglycerol (dihexadecanoyl, n-C16:0) [cytosol] + 0.004892 Phosphatidylglycerol (dihexadecanoyl, n-C16:0) [periplasm] + 0.004439 Phosphatidylglycerol (dihexadec-9-enoyl, n-C16:1) [cytosol] + 0.003805 Phosphatidylglycerol (dihexadec-9-enoyl, n-C16:1) [periplasm] + 0.002288 Phosphatidylglycerol (dioctadec-11-enoyl, n-C18:1) [cytosol] + 0.001961 Phosphatidylglycerol (dioctadec-11-enoyl, n-C18:1) [periplasm] + 0.180021 L-Phenylalanine [cytosol] + 0.000223 Protoheme C34H30FeN4O4 [cytosol] + 0.214798 L-Proline [cytosol] + 0.03327 Putrescine [cytosol] + 0.000223 Pyridoxal 5'-phosphate [cytosol] + 0.000223 Ubiquinol-8 [cytosol] + 0.000223 Riboflavin C17H20N4O6 [cytosol] + 0.209684 L-Serine [cytosol] + 0.000223 Siroheme C42H36FeN4O16 [cytosol] + 0.004126 Sulfate [cytosol] + 0.006744 Spermidine [cytosol] + 9.8e-05 Succinyl-CoA [cytosol] + 0.000223 5,6,7,8-Tetrahydrofolate [cytosol] + 0.000223 Thiamine diphosphate [cytosol] + 0.246506 L-Threonine [cytosol] + 0.055234 L-Tryptophan [cytosol] + 0.133993 L-Tyrosine [cytosol] + 5.5e-05 Undecaprenyl diphosphate [cytosol] + 0.140101 UTP C9H11N2O15P3 [cytosol] + 0.411184 L-Valine [cytosol] + 0.000324 Zinc [cytosol] => 53.95 ADP C10H12N5O10P2 [cytosol] + 53.95 H+ [cytosol] + 53.9459 Phosphate [cytosol] + 0.749831 Diphosphate [cytosol]